Microbial metabolism in diverse environments - Acidithiobacillus ferruginosus
KEGG pathway afer01120
Organism: Acidithiobacillus ferruginosus (Prokaryotes > Bacteria > other Pseudomonadota > Acidithiobacillus)
Genes are placed on KEGG's reference pathway by orthology. The organism may not use every step.
Only part of this genome's gene assignments is listed here.
Class: Pathway map

Pentose phosphate pathway, non-oxidative phase, fructose-6P => ribose-5P (module M00007, complete in this genome):
Step 1: D-Fructose 6-phosphate + D-Glyceraldehyde 3-phosphate <=> D-Erythrose 4-phosphate + D-Xylulose 5-phosphate (R01067, EC 2.2.1.1). Catalysed by transketolase: tkt (HF292_014585).
Step 2: D-Erythrose 4-phosphate + D-Fructose 6-phosphate <=> Sedoheptulose 7-phosphate + D-Glyceraldehyde 3-phosphate. Reaction R08575.
Step 3: Sedoheptulose 7-phosphate + D-Glyceraldehyde 3-phosphate <=> D-Ribose 5-phosphate + D-Xylulose 5-phosphate (R01641, EC 2.2.1.1). Catalysed by transketolase: tkt.
Step 4: D-Xylulose 5-phosphate <=> D-Ribulose 5-phosphate. Reaction R01529.
Step 5: D-Ribulose 5-phosphate <=> D-Ribose 5-phosphate. D-Ribose 5-phosphate <=> D-Ribulose 5-phosphate (R01056, EC 5.3.1.6). Catalysed by ribose 5-phosphate isomerase A: rpiA (HF292_004100).

Pentose phosphate pathway (Pentose phosphate cycle) (module M00004, partly present):
Step 1: beta-D-Glucose 6-phosphate <=> D-Glucono-1,5-lactone 6-phosphate. beta-D-Glucose 6-phosphate + NADP+ <=> D-Glucono-1,5-lactone 6-phosphate + NADPH + H+ (R02736, EC 1.1.1.363, 1.1.1.49). Catalysed by glucose-6-phosphate 1-dehydrogenase: zwf (HF292_008265). Alternatively: beta-D-Glucose 6-phosphate + NAD+ <=> D-Glucono-1,5-lactone 6-phosphate + NADH + H+ (R10907, EC 1.1.1.363). Catalysed by glucose-6-phosphate 1-dehydrogenase: zwf.
Step 2: D-Glucono-1,5-lactone 6-phosphate <=> 6-Phospho-D-gluconate. Reaction R02035.
Step 3: 6-Phospho-D-gluconate <=> D-Ribulose 5-phosphate. 6-Phospho-D-gluconate + NADP+ <=> D-Ribulose 5-phosphate + CO2 + NADPH + H+ (R01528, EC 1.1.1.44). Catalysed by 6-phosphogluconate dehydrogenase: gnd (HF292_008260). Alternatively: 6-Phospho-D-gluconate + NAD+ <=> D-Ribulose 5-phosphate + CO2 + NADH + H+ (R10221, EC 1.1.1.343). Catalysed by 6-phosphogluconate dehydrogenase: gnd.
Step 4: D-Ribulose 5-phosphate <=> D-Xylulose 5-phosphate. Reaction R01529.
Step 5: From the product of step 3: D-Ribulose 5-phosphate <=> D-Ribose 5-phosphate. Reaction R01056 (rpiA), as in step 5 of module M00007.
Step 6: D-Ribose 5-phosphate + D-Xylulose 5-phosphate <=> Sedoheptulose 7-phosphate + D-Glyceraldehyde 3-phosphate. Reaction R01641 (tkt), as in step 3 of module M00007.
Step 7: Sedoheptulose 7-phosphate + D-Glyceraldehyde 3-phosphate <=> D-Erythrose 4-phosphate + D-Fructose 6-phosphate. Reaction R08575.
Step 8: D-Erythrose 4-phosphate + D-Xylulose 5-phosphate <=> D-Fructose 6-phosphate + D-Glyceraldehyde 3-phosphate. Reaction R01067 (tkt), as in step 1 of module M00007.
Step 9: D-Fructose 6-phosphate <=> alpha-D-Glucose 6-phosphate. Reaction R13199.
Step 10: alpha-D-Glucose 6-phosphate <=> beta-D-Glucose 6-phosphate. Reaction R02739.

Further reactions:
Acetyl-CoA <=> Malonyl-CoA. ATP + Acetyl-CoA + HCO3- <=> ADP + Orthophosphate + Malonyl-CoA (R00742, EC 6.4.1.2). Catalysed by acetyl-CoA carboxylase, biotin carboxylase subunit: accC (HF292_001725); acetyl-CoA carboxylase carboxyl transferase subunit beta: accD (HF292_008435).
Fumarate <=> (S)-Malate. (S)-Malate <=> Fumarate + H2O (R01082, EC 4.2.1.2). Catalysed by fumarate hydratase, class II: fumC (HF292_011855).
Phosphoenolpyruvate <=> Oxaloacetate. Orthophosphate + Oxaloacetate <=> H2O + Phosphoenolpyruvate + CO2 (R00345, EC 4.1.1.31). Catalysed by phosphoenolpyruvate carboxylase: ppc (HF292_007580).
Succinate <=> Succinyl-CoA. ATP + Succinate + CoA <=> ADP + Orthophosphate + Succinyl-CoA (R00405, EC 6.2.1.5). Catalysed by succinyl-CoA synthetase alpha subunit: sucD (HF292_002875); succinyl-CoA synthetase beta subunit: sucC (HF292_002865).
2-Oxoglutarate <=> Isocitrate. Isocitrate + NADP+ <=> 2-Oxoglutarate + CO2 + NADPH + H+ (R00267, EC 1.1.1.42). Catalysed by isocitrate dehydrogenase: icd (HF292_002860).
Isocitrate <=> Oxalosuccinate. Isocitrate + NADP+ <=> Oxalosuccinate + NADPH + H+ (R01899, EC 1.1.1.42). Catalysed by isocitrate dehydrogenase: icd.
Oxalosuccinate <=> 2-Oxoglutarate. Oxalosuccinate <=> 2-Oxoglutarate + CO2 (R00268, EC 1.1.1.42). Catalysed by isocitrate dehydrogenase: icd.
2-Oxoglutarate <=> L-Glutamate. L-Glutamate + NADP+ + H2O <=> 2-Oxoglutarate + Ammonia + NADPH + H+ (R00248, EC 1.4.1.13). Catalysed by glutamate synthase (NADPH) large chain: gltB (HF292_004615).
3-Phospho-D-glyceroyl phosphate <=> D-Glyceraldehyde 3-phosphate. D-Glyceraldehyde 3-phosphate + Orthophosphate + NAD+ <=> 3-Phospho-D-glyceroyl phosphate + NADH + H+ (R01061, EC 1.2.1.12). Catalysed by glyceraldehyde 3-phosphate dehydrogenase (phosphorylating): gap (HF292_014580).
D-Glyceraldehyde 3-phosphate <=> Glycerone phosphate (R01015, EC 5.3.1.1). Catalysed by triosephosphate isomerase (TIM): tpiA (HF292_011700).
D-Fructose 1,6-bisphosphate <=> D-Fructose 6-phosphate. D-Fructose 1,6-bisphosphate + H2O <=> D-Fructose 6-phosphate + Orthophosphate (R00762, EC 3.1.3.11). Catalysed by fructose-1,6-bisphosphatase II: glpX (HF292_014590).
Acetate <=> Acetyl-CoA. ATP + Acetate + CoA <=> AMP + Diphosphate + Acetyl-CoA (R00235, EC 6.2.1.1). Catalysed by acetyl-CoA synthetase: acs (HF292_008070).
10-Formyltetrahydrofolate <=> 5,10-Methenyltetrahydrofolate. 5,10-Methenyltetrahydrofolate + H2O <=> 10-Formyltetrahydrofolate + H+ (R01655, EC 3.5.4.9). Catalysed by methylenetetrahydrofolate dehydrogenase (NADP+) / methenyltetrahydrofolate cyclohydrolase: folD (HF292_007550).
5,10-Methenyltetrahydrofolate <=> 5,10-Methylenetetrahydrofolate. 5,10-Methylenetetrahydrofolate + NADP+ <=> 5,10-Methenyltetrahydrofolate + NADPH (R01220, EC 1.5.1.5). Catalysed by methylenetetrahydrofolate dehydrogenase (NADP+) / methenyltetrahydrofolate cyclohydrolase: folD.
Sulfate <=> Adenylyl sulfate. ATP + Sulfate <=> Diphosphate + Adenylyl sulfate (R00529, EC 2.7.7.4). Catalysed by sulfate adenylyltransferase subunit 2: cysD (HF292_015440); sulfate adenylyltransferase: sat (HF292_003335).
Sulfite <=> Hydrogen sulfide. Hydrogen sulfide + 3 NADP+ + 3 H2O <=> Sulfite + 3 NADPH + 3 H+ (R00858, EC 1.8.1.2). Catalysed by sulfite reductase (NADPH) hemoprotein beta-component: cysI (HF292_015430).
Acetylene <=> Ethylene. Acetylene + Reduced ferredoxin + 2 H+ + ATP + H2O <=> Ethylene + Oxidized ferredoxin + ADP + Orthophosphate (R05496, EC 1.18.6.1). Catalysed by nitrogenase molybdenum-iron protein alpha chain: nifD (HF292_006870); nitrogenase iron protein NifH: nifH (HF292_006875).
Glycolate <=> Glyoxylate. Glycolate + Oxygen <=> Glyoxylate + Hydrogen peroxide (R00475, EC 1.1.3.15). Catalysed by glycolate dehydrogenase FAD-binding subunit: glcE (HF292_001355).
Glycolate <=> Glyoxylate. Glycolate + Acceptor <=> Glyoxylate + Reduced acceptor (R00476, EC 1.1.99.14). Catalysed by glycolate dehydrogenase FAD-binding subunit: glcE.
L-Glutamate <=> L-Glutamine. 2 L-Glutamate + NADP+ <=> L-Glutamine + 2-Oxoglutarate + NADPH + H+ (R00114, EC 1.4.1.13). Catalysed by glutamate synthase (NADPH) large chain: gltB.
L-Glutamate <=> L-Glutamyl-tRNA(Glu). tRNA(Glu) + L-Glutamate + ATP <=> L-Glutamyl-tRNA(Glu) + Diphosphate + AMP (R05578, EC 6.1.1.17). Catalysed by glutamyl-tRNA synthetase: gltX (HF292_002835).
L-Glutamyl-tRNA(Glu) <=> (S)-4-Amino-5-oxopentanoate. L-Glutamyl-tRNA(Glu) + NADPH + H+ <=> (S)-4-Amino-5-oxopentanoate + tRNA(Glu) + NADP+ (R04109, EC 1.2.1.70). Catalysed by glutamyl-tRNA reductase: hemA (HF292_012175).
5-Aminolevulinate <=> Porphobilinogen. 2 5-Aminolevulinate <=> Porphobilinogen + 2 H2O (R00036, EC 4.2.1.24). Catalysed by porphobilinogen synthase: hemB (HF292_014875).
Porphobilinogen <=> Hydroxymethylbilane. 4 Porphobilinogen + H2O <=> Hydroxymethylbilane + 4 Ammonia (R00084, EC 2.5.1.61). Catalysed by hydroxymethylbilane synthase: hemC (HF292_014885).
Uroporphyrinogen III <=> Precorrin 2. 2 S-Adenosyl-L-methionine + Uroporphyrinogen III <=> 2 S-Adenosyl-L-homocysteine + Precorrin 2 (R03194, EC 2.1.1.107). Catalysed by uroporphyrin-III C-methyltransferase: cobA (HF292_015450).
L-Serine <=> O-Acetyl-L-serine. L-Serine + Acetyl-CoA <=> O-Acetyl-L-serine + CoA (R00586, EC 2.3.1.30). Catalysed by serine O-acetyltransferase: cysE (HF292_004330), cysE (HF292_006790).
Ammonia <=> L-Glutamine. ATP + L-Glutamate + Ammonia <=> ADP + Orthophosphate + L-Glutamine (R00253, EC 6.3.1.2). Catalysed by glutamine synthetase: glnA (HF292_003055).
Nitrogen <=> Ammonia. 16 ATP + Nitrogen + 8 Reduced ferredoxin + 8 H+ + 16 H2O <=> 16 Orthophosphate + 16 ADP + 8 Oxidized ferredoxin + 2 Ammonia + Hydrogen (R05185, EC 1.18.6.1). Catalysed by nitrogenase molybdenum-iron protein alpha chain: nifD; nitrogenase iron protein NifH: nifH.
D-Glucose 1-phosphate <=> UDP-glucose. UTP + D-Glucose 1-phosphate <=> Diphosphate + UDP-glucose (R00289, EC 2.7.7.9). Catalysed by UTP--glucose-1-phosphate uridylyltransferase: galU (HF292_002960).
O-Phospho-L-serine <=> L-Serine. O-Phospho-L-serine + H2O <=> L-Serine + Orthophosphate (R00582, EC 3.1.3.3). Catalysed by phosphoserine phosphatase: serB (HF292_002575).
N-Succinyl-LL-2,6-diaminoheptanedioate <=> LL-2,6-Diaminoheptanedioate. N-Succinyl-LL-2,6-diaminoheptanedioate + H2O <=> Succinate + LL-2,6-Diaminoheptanedioate (R02734, EC 3.5.1.18). Catalysed by succinyl-diaminopimelate desuccinylase: dapE (HF292_007370).
LL-2,6-Diaminoheptanedioate <=> meso-2,6-Diaminoheptanedioate (R02735, EC 5.1.1.7). Catalysed by diaminopimelate epimerase: dapF (HF292_012085).
O-Phospho-L-serine <=> 3-Phosphonooxypyruvate. O-Phospho-L-serine + 2-Oxoglutarate <=> 3-Phosphonooxypyruvate + L-Glutamate (R04173, EC 2.6.1.52). Catalysed by phosphoserine aminotransferase: serC (HF292_005760).
2,3,4,5-Tetrahydrodipicolinate <=> (2S,4S)-4-Hydroxy-2,3,4,5-tetrahydrodipicolinate. 2,3,4,5-Tetrahydrodipicolinate + NAD+ + H2O <=> (2S,4S)-4-Hydroxy-2,3,4,5-tetrahydrodipicolinate + NADH + H+ (R04198, EC 1.17.1.8). Catalysed by 4-hydroxy-tetrahydrodipicolinate reductase: dapB (HF292_011810).
2,3,4,5-Tetrahydrodipicolinate <=> (2S,4S)-4-Hydroxy-2,3,4,5-tetrahydrodipicolinate. 2,3,4,5-Tetrahydrodipicolinate + NADP+ + H2O <=> (2S,4S)-4-Hydroxy-2,3,4,5-tetrahydrodipicolinate + NADPH + H+ (R04199, EC 1.17.1.8). Catalysed by 4-hydroxy-tetrahydrodipicolinate reductase: dapB.
2,3,4,5-Tetrahydrodipicolinate <=> N-Succinyl-2-L-amino-6-oxoheptanedioate. Succinyl-CoA + 2,3,4,5-Tetrahydrodipicolinate + H2O <=> CoA + N-Succinyl-2-L-amino-6-oxoheptanedioate (R04365, EC 2.3.1.117). Catalysed by 2,3,4,5-tetrahydropyridine-2,6-dicarboxylate N-succinyltransferase: dapD (HF292_007375).

Modules complete in this genome:
Pentose phosphate pathway, non-oxidative phase, fructose-6P => ribose-5P (M00007)
